NAD metabolism in Escherichia coli STEC S1191
Subsystem of AGORA2 Escherichia coli STEC S1191, a genome-scale metabolic model of Escherichia coli STEC S1191, version 2.01. It holds 18 reactions and 16 genes.

reaction | equation | compartment | EC | gene rule | PMID
L-aspartate oxidase | L-aspartate + H2O + O2 → Hydrogen peroxide + Ammonium + Oxaloacetate | cytosol | 1.4.3.16 | BC61_RS07895 | -
L-aspartate oxidase | L-aspartate + Fumarate → H+ + Iminoaspartate + Succinate | cytosol | 1.4.3.16 | - | -
quinolinate synthase | Dihydroxyacetone phosphate + Iminoaspartate → 2 H2O + phosphate + quinolinate(2-) | cytosol | 4.1.99.- | 754090.3.1211.peg | -
Nicotinate-Nucleotide Diphosphorylase (Carboxylating) | 2 H+ + 5-Phospho-alpha-D-ribose 1-diphosphate + quinolinate(2-) → CO2 + Nicotinate D-ribonucleotide + Diphosphate | cytosol | 2.4.2.19 | 754090.3.449.peg | -
Nicotinate-Nucleotide Adenylyltransferase | ATP + H+ + Nicotinate D-ribonucleotide → Deamino-NAD+ + Diphosphate | cytosol | 2.7.7.1, 2.7.7.18 | 754090.3.972.peg | -
NAD synthase (nh3) | ATP + Deamino-NAD+ + Ammonium → AMP + H+ + NAD+ + Diphosphate | cytosol | 6.3.1.5, 6.3.5.1 | 754090.3.2491.peg | -
Nicotinate-nucleotide dimethylbenzimidazole phosphoribosyltransferase | 5,6-Dimethylbenzimidazole + Nicotinate D-ribonucleotide → N1-(5-Phospho-alpha-D-ribosyl)-5,6-dimethylbenzimidazole + H+ + Nicotinate | cytosol | 2.4.2.21 | BC61_RS10890 | -
NAPRTase | H+ + Nicotinate + 5-Phospho-alpha-D-ribose 1-diphosphate → Nicotinate D-ribonucleotide + Diphosphate | cytosol | 2.4.2.11 | BC61_RS16845 | -
Nicotinate D-Ribonucleotide Phosphohydrolase | H2O + Nicotinate D-ribonucleotide → Nicotinate D-ribonucleoside + phosphate | cytosol | 3.1.3.-, 3.1.3.5 | BC61_RS19650 | -
nucleotide phosphatase | H+ + Nicotinate + alpha-D-Ribose 1-phosphate ⇌ Nicotinate D-ribonucleoside + phosphate | cytosol | 2.4.2.1 | BC61_RS22030 | -
L-aspartate oxidase | L-aspartate + O2 → Hydrogen peroxide + H+ + Iminoaspartate | cytosol | 1.4.3.16 | 754090.3.3387.peg | -
NAD Kinase | ATP + NAD+ → ADP + H+ + NADP+ | cytosol | 2.7.1.23 | BC61_RS07535 | -
NAD kinase (dTTP) | dTTP + NAD+ → dTDP + H+ + NADP+ | cytosol | 2.7.1.23 | BC61_RS07535 | -
nicotinamide-nucleotide adenylyltransferase | ATP + H+ + NMN → NAD+ + Diphosphate | cytosol | 2.7.7.1, 2.7.7.18 | BC61_RS22000 | -
NMN phosphatase | ADP + H+ + NMN → ATP + N-Ribosylnicotinamide | cytosol | 3.1.3.2 | BC61_RS22000 | -
Purine-Nucleoside Phosphorylase | phosphate + N-Ribosylnicotinamide ⇌ H+ + Nicotinamide + alpha-D-Ribose 1-phosphate | cytosol | 2.4.2.-, 2.4.2.1 | BC61_RS22030 | -
nicotinamidase | H2O + Nicotinamide → Nicotinate + Ammonium | cytosol | 3.5.1.19 | BC61_RS11975 | -
NAD(P) transhydrogenase (B-specific) | NAD+ + NADPH ⇌ NADH + NADP+ | cytosol | 1.6.1.1 | BC61_RS01540 or BC61_RS12790 or BC61_RS12795 | -

Genes: BC61_RS07895, 754090.3.3387.peg, BC61_RS07535, 754090.3.2491.peg, BC61_RS16845, BC61_RS22000, BC61_RS11975, 754090.3.972.peg, BC61_RS10890, 754090.3.449.peg, BC61_RS22030, BC61_RS19650, 754090.3.1211.peg, BC61_RS01540, BC61_RS12790, BC61_RS12795